A KEGG organism pathway
Organism: Chlamydia trachomatis IU888 (Prokaryotes > Bacteria > Chlamydiota > Chlamydia)
Derived from the reference map by orthology, which does not show that the pathway is active here.

## Reactions
- UDP-N-acetyl-alpha-D-glucosamine => UDP-N-acetyl-3-(1-carboxyvinyl)-D-glucosamine. Phosphoenolpyruvate + UDP-N-acetyl-alpha-D-glucosamine <=> UDP-N-acetyl-3-(1-carboxyvinyl)-D-glucosamine + Orthophosphate (R00660, EC 2.5.1.7). Catalysed by UDP-N-acetylglucosamine 1-carboxyvinyltransferase: murA (BN442_4621).
- UDP-N-acetyl-3-(1-carboxyvinyl)-D-glucosamine => UDP-N-acetylmuramate. UDP-N-acetylmuramate + NAD+ <=> UDP-N-acetyl-3-(1-carboxyvinyl)-D-glucosamine + NADH + H+ (R03191, EC 1.3.1.98). Catalysed by UDP-N-acetylmuramate dehydrogenase: murB (BN442_8441).
- UDP-N-acetylmuramate => UDP-N-acetylmuramoyl-L-alanine. ATP + UDP-N-acetylmuramate + L-Alanine <=> ADP + Orthophosphate + UDP-N-acetylmuramoyl-L-alanine (R03193, EC 6.3.2.8). Catalysed by UDP-N-acetylmuramate--alanine ligase: murC (BN442_7721).
- UDP-N-acetylmuramoyl-L-alanine => UDP-N-acetylmuramoyl-L-alanyl-D-glutamate. ATP + UDP-N-acetylmuramoyl-L-alanine + D-Glutamate <=> ADP + Orthophosphate + UDP-N-acetylmuramoyl-L-alanyl-D-glutamate (R02783, EC 6.3.2.9). Catalysed by UDP-N-acetylmuramoylalanine--D-glutamate ligase: murD (BN442_7681).
- UDP-N-acetylmuramoyl-L-alanyl-gamma-D-glutamyl-L-lysine + D-Alanyl-D-alanine => UDPMurNAc(oyl-L-Ala-D-gamma-Glu-L-Lys-D-Ala-D-Ala). ATP + UDP-N-acetylmuramoyl-L-alanyl-gamma-D-glutamyl-L-lysine + D-Alanyl-D-alanine <=> ADP + Orthophosphate + UDPMurNAc(oyl-L-Ala-D-gamma-Glu-L-Lys-D-Ala-D-Ala) (R04573, EC 6.3.2.10). Catalysed by UDP-N-acetylmuramoyl-tripeptide--D-alanyl-D-alanine ligase: murF (BN442_7661).
- UDPMurNAc(oyl-L-Ala-D-gamma-Glu-L-Lys-D-Ala-D-Ala) + di-trans,poly-cis-Undecaprenyl phosphate => MurAc(oyl-L-Ala-D-gamma-Glu-L-Lys-D-Ala-D-Ala)-diphospho-undecaprenol. UDPMurNAc(oyl-L-Ala-D-gamma-Glu-L-Lys-D-Ala-D-Ala) + di-trans,poly-cis-Undecaprenyl phosphate <=> UMP + MurAc(oyl-L-Ala-D-gamma-Glu-L-Lys-D-Ala-D-Ala)-diphospho-undecaprenol (R05629, EC 2.7.8.13). Catalysed by phospho-N-acetylmuramoyl-pentapeptide-transferase: mraY (BN442_7671).
- MurAc(oyl-L-Ala-D-gamma-Glu-L-Lys-D-Ala-D-Ala)-diphospho-undecaprenol => Undecaprenyl-diphospho-N-acetylmuramoyl-(N-acetylglucosamine)-L-alanyl-gamma-D-glutamyl-L-lysyl-D-alanyl-D-alanine. MurAc(oyl-L-Ala-D-gamma-Glu-L-Lys-D-Ala-D-Ala)-diphospho-undecaprenol + UDP-N-acetyl-alpha-D-glucosamine <=> Undecaprenyl-diphospho-N-acetylmuramoyl-(N-acetylglucosamine)-L-alanyl-gamma-D-glutamyl-L-lysyl-D-alanyl-D-alanine + UDP (R05662, EC 2.4.1.227). Catalysed by UDP-N-acetylglucosamine--N-acetylmuramyl-(pentapeptide) pyrophosphoryl-undecaprenol N-acetylglucosamine transferase: murG (BN442_7711).
- UDP-N-acetylmuramoyl-L-alanyl-D-glutamate => UDP-N-acetylmuramoyl-L-alanyl-gamma-D-glutamyl-meso-2,6-diaminopimelate. ATP + UDP-N-acetylmuramoyl-L-alanyl-D-glutamate + meso-2,6-Diaminoheptanedioate <=> ADP + Orthophosphate + UDP-N-acetylmuramoyl-L-alanyl-gamma-D-glutamyl-meso-2,6-diaminopimelate (R02788, EC 6.3.2.13). Catalysed by UDP-N-acetylmuramoyl-L-alanyl-D-glutamate--2,6-diaminopimelate ligase: murE (BN442_2691).
- UDP-N-acetylmuramoyl-L-alanyl-gamma-D-glutamyl-meso-2,6-diaminopimelate + D-Alanyl-D-alanine => UDP-N-acetylmuramoyl-L-alanyl-D-glutamyl-6-carboxy-L-lysyl-D-alanyl-D-alanine. ATP + UDP-N-acetylmuramoyl-L-alanyl-gamma-D-glutamyl-meso-2,6-diaminopimelate + D-Alanyl-D-alanine <=> ADP + Orthophosphate + UDP-N-acetylmuramoyl-L-alanyl-D-glutamyl-6-carboxy-L-lysyl-D-alanyl-D-alanine (R04617, EC 6.3.2.10). Catalysed by UDP-N-acetylmuramoyl-tripeptide--D-alanyl-D-alanine ligase: murF.
- UDP-N-acetylmuramoyl-L-alanyl-D-glutamyl-6-carboxy-L-lysyl-D-alanyl-D-alanine + di-trans,poly-cis-Undecaprenyl phosphate => Undecaprenyl-diphospho-N-acetylmuramoyl-L-alanyl-D-glutamyl-meso-2,6-diaminopimeloyl-D-alanyl-D-alanine. UDP-N-acetylmuramoyl-L-alanyl-D-glutamyl-6-carboxy-L-lysyl-D-alanyl-D-alanine + di-trans,poly-cis-Undecaprenyl phosphate <=> UMP + Undecaprenyl-diphospho-N-acetylmuramoyl-L-alanyl-D-glutamyl-meso-2,6-diaminopimeloyl-D-alanyl-D-alanine (R05630, EC 2.7.8.13). Catalysed by phospho-N-acetylmuramoyl-pentapeptide-transferase: mraY.
- Undecaprenyl-diphospho-N-acetylmuramoyl-L-alanyl-D-glutamyl-meso-2,6-diaminopimeloyl-D-alanyl-D-alanine => Undecaprenyl-diphospho-N-acetylmuramoyl-(N-acetylglucosamine)-L-alanyl-D-glutamyl-meso-2,6-diaminopimeloyl-D-alanyl-D-alanine. Undecaprenyl-diphospho-N-acetylmuramoyl-L-alanyl-D-glutamyl-meso-2,6-diaminopimeloyl-D-alanyl-D-alanine + UDP-N-acetyl-alpha-D-glucosamine <=> Undecaprenyl-diphospho-N-acetylmuramoyl-(N-acetylglucosamine)-L-alanyl-D-glutamyl-meso-2,6-diaminopimeloyl-D-alanyl-D-alanine + UDP (R05032, EC 2.4.1.227). Catalysed by UDP-N-acetylglucosamine--N-acetylmuramyl-(pentapeptide) pyrophosphoryl-undecaprenol N-acetylglucosamine transferase: murG.
- UDP-N-acetyl-3-(1-carboxyvinyl)-D-glucosamine => UDP-N-acetylmuramate. UDP-N-acetylmuramate + NADP+ <=> UDP-N-acetyl-3-(1-carboxyvinyl)-D-glucosamine + NADPH + H+ (R03192, EC 1.3.1.98). Catalysed by UDP-N-acetylmuramate dehydrogenase: murB.
- D-Alanine <=> D-Alanyl-D-alanine. ATP + 2 D-Alanine <=> ADP + Orthophosphate + D-Alanyl-D-alanine (R01150, EC 6.3.2.4). Catalysed by D-alanine-D-alanine ligase: murC.
- trans,trans-Farnesyl diphosphate => di-trans,poly-cis-Undecaprenyl diphosphate. trans,trans-Farnesyl diphosphate + 8 Isopentenyl diphosphate <=> di-trans,poly-cis-Undecaprenyl diphosphate + 8 Diphosphate (R06447, EC 2.5.1.31). Catalysed by undecaprenyl diphosphate synthase: uppS (BN442_4571).

## Other genes on the map
- ftsW (BN442_7701): Cell division protein [K03588; EC 2.4.99.28]
- BN442_7361: cell cycle protein [K05837; EC 2.4.99.28]
- pbp (BN442_2701): penicillin-binding protein [K03587; EC 3.4.16.4]
- dacC (BN442_5591): D-alanyl-D-alanine carboxypeptidase [K07258; EC 3.4.16.4]

## Compounds on the reference map, across all species
UDP-N-acetyl-alpha-D-glucosamine; D-Alanine; trans,trans-Farnesyl diphosphate; UDP-N-acetylmuramoyl-L-alanyl-D-glutamate; D-Alanyl-D-alanine; UDP-N-acetylmuramate; UDP-N-acetylmuramoyl-L-alanine; di-trans,poly-cis-Undecaprenyl diphosphate; UDP-N-acetyl-3-(1-carboxyvinyl)-D-glucosamine; UDPMurNAc(oyl-L-Ala-D-gamma-Glu-L-Lys-D-Ala-D-Ala); MurAc(oyl-L-Ala-D-gamma-Glu-L-Lys-D-Ala-D-Ala)-diphospho-undecaprenol; UDP-N-acetylmuramoyl-L-alanyl-gamma-D-glutamyl-meso-2,6-diaminopimelate; UDP-N-acetylmuramoyl-L-alanyl-D-glutamyl-6-carboxy-L-lysyl-D-alanyl-D-alanine; UDP-N-acetylmuramoyl-L-alanyl-gamma-D-glutamyl-L-lysine; Undecaprenyl-diphospho-N-acetylmuramoyl-(N-acetylglucosamine)-L-alanyl-gamma-D-glutamyl-L-lysyl-D-alanyl-D-alanine; Undecaprenyl-diphospho-N-acetylmuramoyl-(N-acetylglucosamine)-L-alanyl-D-isoglutaminyl-L-lysyl-D-alanyl-D-alanine; Undecaprenyl-diphospho-N-acetylmuramoyl-(N-acetylglucosamine)-L-alanyl-D-isoglutaminyl-L-lysyl-(glycyl)5-D-alanyl-D-alanine; Crosslinked peptidoglycan; Undecaprenyl-diphospho-N-acetylmuramoyl-L-alanyl-D-glutamyl-meso-2,6-diaminopimeloyl-D-alanyl-D-alanine; Undecaprenyl-diphospho-N-acetylmuramoyl-(N-acetylglucosamine)-L-alanyl-D-glutamyl-meso-2,6-diaminopimeloyl-D-alanyl-D-alanine; Undecaprenyl-diphospho-N-acetylmuramoyl-(N-acetylglucosamine)-L-alanyl-D-isoglutaminyl-L-lysyl-(glycyl)-D-alanyl-D-alanine; Undecaprenyl-diphospho-N-acetylmuramoyl-(N-acetylglucosamine)-L-alanyl-D-isoglutaminyl-L-lysyl-(glycyl)3-D-alanyl-D-alanine; Undecaprenyl-diphospho-N-acetylmuramoyl-(N-acetylglucosamine)-L-alanyl-gamma-D-glutamyl-L-lysyl-(L-alanyl-L-alanyl)-D-alanyl-D-alanine; Undecaprenyl-diphospho-N-acetylmuramoyl-(N-acetylglucosamine)-L-alanyl-gamma-D-glutamyl-L-lysyl-(L-alanyl)-D-alanyl-D-alanine; di-trans,poly-cis-Undecaprenyl phosphate; di-trans,poly-cis-Undecaprenol; UDP-N-acetyl-alpha-D-muramoyl-L-alanyl-L-glutamate

Name of this pathway: Peptidoglycan biosynthesis - Chlamydia trachomatis IU888
KEGG pathway ctra00550
Class: Metabolism > Glycan biosynthesis and metabolism

Peptidoglycan is a macromolecule made of long aminosugar strands cross-linked by short peptides. It forms the cell wall in bacteria surrounding the cytoplasmic membrane. The glycan strands are typically comprised of repeating N-acetylglucosamine (GlcNAc) and N-acetylmuramic acid (MurNAc) disaccharides. Each MurNAc is linked to a peptide of three to five amino acid residues. Disaccharide subunits are first assembled on the cytoplasmic side of the bacterial membrane on a polyisoprenoid anchor (lipid I and II). Polymerization of disaccharide subunits by transglycosylases and cross-linking of glycan strands by transpeptidases occur on the other side of the membrane. Bacterial cell wall biosynthesis inhibitors form a major class of antibiotics.

## Related pathways
- D-Amino acid metabolism; Amino sugar and nucleotide sugar metabolism; Terpenoid backbone biosynthesis
